1316412.3 (emmamglass/PATHGENN): Glucosinolate biosynthesis
Organism: Streptococcus sp. HSISS3
6 reactions and 1 gene.
The model file names no subsystems; reactions are grouped by the subsystem or pathway that their identifiers have in BiGG, VMH, KEGG or MetaCyc, so a group may be only a fragment of its pathway.
The model names genes by KEGG entries, such as ste:STER_1168. These are probably homologs, not this organism's own genes.

- 2-(2'-Methylthio)ethylmalate <=> 3-(2'-Methylthio)ethylmalate in the cytosol. 2-(2'-methylthio)ethylmalate hydroxymutase (EC 5.4.4.-), encoded by ste:STER_1168.
- 2-(7'-Methylthio)heptylmalate <=> 3-(7'-Methylthio)heptylmalate in the cytosol. 2-(3'-methylthio)heptylmalate hydroxymutase (EC 5.4.4.-), encoded by ste:STER_1168.
- 2-(4'-Methylthio)butylmalate <=> 3-(4'-Methylthio)butylmalate in the cytosol. 2-(3'-methylthio)butylmalate hydroxymutase (EC 5.4.4.-), encoded by ste:STER_1168.
- 2-(5'-Methylthio)pentylmalate <=> 3-(5'-Methylthio)pentylmalate in the cytosol. 2-(3'-methylthio)pentylmalate hydroxymutase (EC 5.4.4.-), encoded by ste:STER_1168.
- 2-(6'-Methylthio)hexylmalate <=> 3-(6'-Methylthio)hexylmalate in the cytosol. 2-(3'-methylthio)hexylmalate hydroxymutase (EC 5.4.4.-), encoded by ste:STER_1168.
- 2-(3'-Methylthio)propylmalate <=> 3-(3'-Methylthio)propylmalate in the cytosol. 2-(3'-methylthio)propylmalate hydroxymutase (EC 5.4.4.-), encoded by ste:STER_1168.